Salinibacter_ruber_DSM_13855_SEED_model (yw595/SEED): Glycine cleavage system
Organism: Salinibacter ruber DSM 13855
3 reactions and 4 genes.

1. S-aminomethyldihydrolipoylprotein:(6S)-tetrahydrofolate (rxn06600), EC 2.1.2.10
   Tetrahydrofolate + S-Aminomethyldihydrolipoylprotein -> NH3 + 5-10-Methylenetetrahydrofolate + Dihydrolipolprotein  (cytosol)
   Genes: peg.1527 and peg.1962

2. dihydrolipoylprotein:NAD+ oxidoreductase (rxn06493), EC 1.8.1.4
   NAD + Dihydrolipolprotein <-> NADH + H+ + Lipoylprotein  (cytosol)
   Genes: (peg.1175 and peg.1962) or (peg.1962) or (peg.2263)

3. glycine:lipoylprotein oxidoreductase (decarboxylating and (rxn06377), EC 1.4.4.2
   Glycine + H+ + Lipoylprotein -> CO2 + S-Aminomethyldihydrolipoylprotein  (cytosol)
   Genes: peg.1175